Lactobacillus plantarum strain 19.1 (Tjmoutinho/Lactobacillus): Alanine, aspartate and glutamate metabolism
Organism: Lactiplantibacillus plantarum
14 reactions and 20 genes.
The model file names no subsystems; reactions are grouped by the subsystem or pathway that their identifiers have in BiGG, VMH, KEGG or MetaCyc, so a group may be only a fragment of its pathway.

reaction | equation | compartment | EC | gene rule | PMID
Succinate-semialdehyde:NADP+ oxidoreductase | H2O + NADP + 4-Oxobutanoate => NADPH + Succinate + 2 H+ | cytosol | 1.2.1.16, 1.2.1.79 | 1590_._201_._peg_._837 | -
N-Acetyl-L-aspartate amidohydrolase | H2O + N-Acetyl-L-aspartate <=> Acetate + L-Aspartate | cytosol | 3.5.1.15 | 1590_._201_._peg_._1243 | -
L-aspartate:L-glutamine amido-ligase (AMP-forming) | H2O + ATP + L-Aspartate + L-Glutamine => PPi + AMP + L-Glutamate + 2 H+ + L-Asparagine | cytosol | 6.3.5.4 | 1590_._201_._peg_._2265 or 1590_._201_._peg_._832 | -
L-Glutamate:ammonia ligase (ADP-forming) | ATP + NH3 + L-Glutamate => ADP + Phosphate + L-Glutamine + H+ | cytosol | 6.3.1.2 | 1590_._201_._peg_._2927 | -
L-Glutamate:NADP+ oxidoreductase (deaminating) | H2O + NADP + L-Glutamate <=> NADPH + NH3 + 2-Oxoglutarate + H+ | cytosol | 1.4.1.3, 1.4.1.4 | 1590_._201_._peg_._2430 | -
L-Aspartate:2-oxoglutarate aminotransferase | 2-Oxoglutarate + L-Aspartate <=> L-Glutamate + Oxaloacetate | cytosol | 2.6.1.1 | 1590_._201_._peg_._1296 or 1590_._201_._peg_._1297 or 1590_._201_._peg_._143 or 1590_._201_._peg_._2168 or 1590_._201_._peg_._2769 or 1590_._201_._peg_._2771 or 1590_._201_._peg_._3068 | -
L-glutamate 1-carboxy-lyase (4-aminobutanoate-forming) | L-Glutamate + H+ => CO2 + GABA | cytosol | 4.1.1.15 | 1590_._201_._peg_._379 | -
L-Asparagine amidohydrolase | H2O + L-Asparagine => NH3 + L-Aspartate | cytosol | 3.5.1.1, 3.5.1.38 | 1590_._201_._peg_._1342 | -
L-Aspartate:ammonia ligase (AMP-forming) | ATP + NH3 + L-Aspartate => PPi + AMP + 2 H+ + L-Asparagine | cytosol | 6.3.1.1, 6.3.5.4 | 1590_._201_._peg_._2245 | -
L-Citrulline:L-aspartate ligase (AMP-forming) | ATP + L-Aspartate + Citrulline <=> PPi + AMP + 2 H+ + L-Argininosuccinate | cytosol | 6.3.4.5 | 1590_._201_._peg_._2078 | -
2-(Nomega-L-arginino)succinate arginine-lyase (fumarate-forming) | L-Argininosuccinate <=> L-Arginine + Fumarate | cytosol | 4.3.2.1 | 1590_._201_._peg_._2079 | -
L-Aspartate ammonia-lyase | L-Aspartate <=> NH3 + Fumarate | cytosol | 3.5.1.38, 4.3.1.1 | 1590_._201_._peg_._20 | -
Succinate-semialdehyde:NAD+ oxidoreductase | H2O + NAD + 4-Oxobutanoate => NADH + Succinate + 2 H+ | cytosol | 1.2.1.16, 1.2.1.24 | 1590_._201_._peg_._837 | -
Carbon-dioxide:ammonia ligase (ADP-forming,carbamate-phosphorylating) | H2O + 2 ATP + CO2 + NH3 <=> 2 ADP + Phosphate + 3 H+ + Carbamoylphosphate | cytosol | 6.3.4.16, 6.3.4.16- | 1590_._201_._peg_._1703 | -